B22L (wtscott31/megasphaera-mjr8396c-gem): ammonia assimilation cycle III
Organism: an organism or community that the file does not name
8 reactions and 7 genes.

1. L-Asparagine amidohydrolase, EC 3.5.1.38, 3.5.1.2
   H2O + L-Asparagine -> NH3 + L-Aspartate  (cytosol)
   Genes: NZ_CP007443_1_1194 or NZ_CP007443_1_45

2. L-Aspartate ammonia-lyase, EC 3.5.1.38, 3.5.1.2
   L-Aspartate -> NH3 + Fumarate  (cytosol)
   Genes: NZ_CP007443_1_1194 or NZ_CP007443_1_45

3. D-Glutamine amidohydrolase, EC 3.5.1.38, 3.5.1.2
   H2O + D-Glutamine -> NH3 + D-Glutamate  (cytosol)
   Genes: NZ_CP007443_1_1194 or NZ_CP007443_1_45

4. glutamine synthetase, putative, EC 6.3.1.2
   ATP + NH3 + Undecaprenyl-diphospho-N-acetylmuramoyl-(N-acetylglucosamine)-L-alanyl-D-glutamyl-L-lysyl-D-alanyl-D-alanine -> Phosphate + H+ + ADP + Undecaprenyl-diphospho-N-acetylmuramoyl-(N-acetylglucosamine)-L-alanyl-D-glutaminyl-L-lysyl-D-alanyl-D-alanine  (cytosol)
   Genes: NZ_CP007443_1_1009 or NZ_CP007443_1_1192

5. glutamine synthetase, putative, EC 6.3.1.2
   ATP + NH3 + Undecaprenyl-diphospho-N-acetylmuramoyl--N-acetylglucosamine-L-ala-D-glu-meso-2-6-diaminopimeloyl-D-ala-D-ala -> Phosphate + H+ + ADP + Undecaprenyl-diphospho-N-acetylmuramoyl-(N-acetylglucosamine)-L-alanyl-D-glutaminyl-meso-2,6-diaminopimeloyl-D-alanyl-D-alanine  (cytosol)
   Genes: NZ_CP007443_1_1009 or NZ_CP007443_1_1192

6. L-Glutamate:NADP+ oxidoreductase (deaminating), EC 1.4.1.3, 1.4.1.4
   H2O + NADP + L-Glutamate <-> H+ + NADPH + 2-Oxoglutarate + NH3  (cytosol)
   Genes: (NZ_CP007443_1_803 and NZ_CP007443_1_804) or NZ_CP007443_1_8

7. L-Glutamate:ammonia ligase (ADP-forming), EC 6.3.1.2
   ATP + L-Glutamate + NH3 -> Phosphate + H+ + ADP + L-Glutamine  (cytosol)
   Genes: NZ_CP007443_1_1009 or NZ_CP007443_1_1192

8. L-Glutamine amidohydrolase, EC 3.5.1.38, 3.5.1.2
   H2O + L-Glutamine -> L-Glutamate + NH3  (cytosol)
   Genes: NZ_CP007443_1_1194 or NZ_CP007443_1_45

Genes: NZ_CP007443_1_803, NZ_CP007443_1_804, NZ_CP007443_1_8, NZ_CP007443_1_1009, NZ_CP007443_1_1192, NZ_CP007443_1_1194, NZ_CP007443_1_45